One subsystem of 1496.17315.PATRIC.KEGGprot.bhi (csbl/cdifficile_diet_interactions), a genome-scale metabolic model of an organism or community that the file does not name: 9 reactions and 19 genes.
The model file names no subsystems; reactions are grouped by the subsystem or pathway that their identifiers have in BiGG, VMH, KEGG or MetaCyc, so a group may be only a fragment of its pathway.
The model names genes by KEGG entries, such as rsa:RSal33209_0845. These are probably homologs, not this organism's own genes.

- 2 H2O2 => 2 H2O + O2 in the cytosol. CAT (EC 1.11.1.21, 1.11.1.6), encoded by rsa:RSal33209_0845.
- NAD + Glycine + Tetrahydrofolate <=> NADH + CO2 + NH3 + 5-10-Methylenetetrahydrofolate in the cytosol. Aminomethyltransferase (EC 1.4.4.2, 1.8.1.4, 2.1.2.10), encoded by cdf:CD630_07290 or cdc:CD196_1580 or cdf:CD630_07230 or dsl:Dacsa_3563 or cdc:CD196_1581 or cdc:CD196_0040.
- 2-Phosphoglycolate + H2O => Phosphate + Glycolate in the cytosol. Phosphoglycolate Phosphatase, Glyoxysomal (EC 3.1.3.18), encoded by cdc:CD196_3397 or cdc:CD196_2412.
- Glycolate + O2 => H2O2 + Glyoxalate in the cytosol. (S)-2-Hydroxy-Acid Oxidase (EC 1.1.3.15), encoded by cdf:CD630_11730 or bts:Btus_1991.
- 4-Hydroxy-2-oxoglutarate <=> Pyruvate + Glyoxalate in the cytosol. 2-Keto-4-Hydroxyglutaric Aldolase (EC 4.1.3.16, 4.1.3.42), encoded by cdc:CD196_3441.
- NADP + Glycerate <=> NADPH + H+ + Tartronate semialdehyde in the cytosol. (R)-Glycerate:NADP+ oxidoreductase (EC 1.1.1.60), encoded by cdc:CD196_2655.
- NAD + Glycerate <=> NADH + H+ + Tartronate semialdehyde in the cytosol. 2-Hydroxy-3-Oxopropionate Reductase (EC 1.1.1.60), encoded by cdc:CD196_2655.
- Oxalate + H+ => CO2 + Formate in the cytosol. Oxalate Decarboxylase (EC 4.1.1.2), encoded by bbar:RHAL1_03023.
- NAD + Formate => NADH + CO2 in the cytosol. Nad+ Oxidoreductase (EC 1.17.1.9, 1.2.1.2), encoded by pab:PAB2442 or sth:STH3295 or laqu:R2C4_16760 or colw:A3Q33_18170 or tos:Theos_1375.

Genes: rsa:RSal33209_0845, cdf:CD630_07290, cdc:CD196_1580, cdf:CD630_07230, dsl:Dacsa_3563, cdc:CD196_1581, cdc:CD196_0040, pab:PAB2442, sth:STH3295, laqu:R2C4_16760, colw:A3Q33_18170, tos:Theos_1375, cdf:CD630_11730, bts:Btus_1991, cdc:CD196_3397, cdc:CD196_2412, cdc:CD196_3441, cdc:CD196_2655, bbar:RHAL1_03023

Subsystem: Glyoxylate and dicarboxylate metabolism